One subsystem of 1196179.3 (emmamglass/PATHGENN), a genome-scale metabolic model of Listeria monocytogenes serotype 1/2a str. 99-6370: 16 reactions and 20 genes.
The model file names no subsystems; reactions are grouped by the subsystem or pathway that their identifiers have in BiGG, VMH, KEGG or MetaCyc, so a group may be only a fragment of its pathway.
The model names genes by KEGG entries, such as lmo:lmo0190. These are probably homologs, not this organism's own genes.

- 4--cytidine5-diphospho-2-C-methyl-D-erythritol + ATP <=> 2-phospho-4--cytidine5-diphospho-2-C-methyl-D-erythritol + ADP + H+ in the cytosol. Cdp-Me Kinase (EC 2.7.1.148), encoded by lmo:lmo0190.
- 2-C-methyl-D-erythritol4-phosphate + NADP <=> 1-deoxy-D-xylulose5-phosphate + NADPH + H+ in the cytosol. 1-Deoxy-D-xylulose-5-phosphate isomeroreductase (EC 1.1.1.267), encoded by lmo:lmo1317.
- Mevalonic acid + 2 NAD + CoA <=> 2 NADH + 2 H+ + HMG-CoA in the cytosol. Hydroxymethylglutaryl-Coa Reductase (EC 1.1.1.88), encoded by lmo:lmo0825.
- 2-C-methyl-D-erythritol2-4-cyclodiphosphate + 2 H+ + 2 Reducedferredoxin <=> H2O + 1-Hydroxy-2-methyl-2-butenyl 4-diphosphate + 2 Oxidizedferredoxin in the cytosol. (E)-4-hydroxy-3-methylbut-2-en-1-yl-diphosphate:oxidized ferredoxin (EC 1.17.7.1), encoded by lmo:lmo1441 or azz:DEW08_08080.
- 1-Hydroxy-2-methyl-2-butenyl 4-diphosphate + NADH + H+ => DMAPP + H2O + NAD in the cytosol. (E)-4-hydroxy-3-methylbut-2-en-1-yl diphosphate reductase (EC 1.17.1.2), encoded by sth:STH1670 or lmn:LM5578_1593 or piv:NCTC13079_00754.
- Isopentenyldiphosphate <=> DMAPP in the cytosol. Isopentenylpyrophosphate Isomerase (EC 5.3.3.2), encoded by lmn:LM5578_1524 or ment:CS528_02650.
- Isopentenyldiphosphate + DMAPP => PPi + H+ + Geranyldiphosphate in the cytosol. (2E,6E)-farnesyl diphosphate synthetase (EC 2.5.1.1), encoded by lmo:lmo1363.
- Geranyldiphosphate + Isopentenyldiphosphate => PPi + H+ + Farnesyldiphosphate in the cytosol. (2E,6E)-farnesyl diphosphate synthase (EC 2.5.1.10), encoded by lmo:lmo1363.
- Farnesyldiphosphate + 4 Isopentenyldiphosphate => all-trans-Heptaprenyl diphosphate + 4 PPi + 4 H+ in the cytosol. Heppp Synthase (EC 2.5.1.30), encoded by lmn:LM5578_2131 or lmo:lmo2641 or sth:STH903 or lmo:lmo1932 or lmo:lmo2640.
- Isopentenyldiphosphate + Farnesyldiphosphate => PPi + H+ + Geranylgeranyl diphosphate in the cytosol. Trans,Trans-Farnesyl-Diphosphate:Isopentenyl-Diphosphate Farnesyltranstransferase (EC 2.5.1.29), encoded by lmo:lmo1363.
- NADPH + H+ + 1-Hydroxy-2-methyl-2-butenyl 4-diphosphate => Isopentenyldiphosphate + H2O + NADP in the cytosol. (E)-4-hydroxy-3-methylbut-2-en-1-yl diphosphate reductase (EC 1.17.1.2), encoded by sth:STH1670 or lmn:LM5578_1593 or piv:NCTC13079_00754.
- trans,trans,cis-Geranylgeranyl diphosphate + 7 Isopentenyldiphosphate => 7 PPi + 7 H+ + Bactoprenyl diphosphate in the cytosol. Di-Trans,Poly-Cis-Decaprenyl-Diphosphate:Isopentenyl-Diphosphate (EC 2.5.1.31), encoded by lmo:lmo1315.
- CMP + 2-C-methyl-D-erythritol2-4-cyclodiphosphate => 2-phospho-4--cytidine5-diphospho-2-C-methyl-D-erythritol in the cytosol. 2-C-methyl-D-erythritol 2,4-cyclodiphosphate synthase (EC 4.6.1.12), encoded by lmn:LM5578_0278.
- ATP + Mevalonic acid => 5-phosphomevalonate + ADP + H+ in the cytosol. ATP:(R)-mevalonate 5-phosphotransferase (EC 2.7.1.36), no gene assigned.
- 5-phosphomevalonate + ATP + H+ <=> ADP + 5-diphosphomevalonate in the cytosol. Atp:(R)-5-Phosphomevalonate Phosphotransferase (EC 2.7.4.2), encoded by lmoe:BN418_0012.
- 5-diphosphomevalonate + ATP => Isopentenyldiphosphate + ADP + Phosphate + CO2 in the cytosol. Atp:(R)-5-Diphosphomevalonate Carboxy-Lyase (Adding Atp; Isopentenyl-Diphosphate-Forming) (EC 4.1.1.33), encoded by lmo:lmo0011.

Subsystem: Terpenoid backbone biosynthesis